EMBL GEMs Bacteroides neonati MS4: Exchange and demand reactions
Organism: Bacteroides neonati MS4
147 reactions.

Boundary reactions, extracellular space, both ways: D-Glucose; H2O; Meso-2,6-Diaminoheptanedioate; H+; 2-Phosphoglycolate; L-Leucine; 3'-AMP; 3'-cmp; 3'-GMP; 3-Methylbutanoic acid; L-alanine-D-glutamate-meso-2,6-diaminoheptanedioate; 3'-UMP; 4-Hydroxybenzoate; Chloride; 4-Aminobutanoate; Acetaldehyde; Acetate; Choline; Phosphate; Adenosine; Inosine; Ammonium; Adenine; L-Malate; D-Alanyl-D-alanine; L-Cysteine; L-Glutamine; L-Serine; L-Threonine; Allantoin; Cys-Gly; Maltose; Maltotriose; Starch n=1200 repeat units (300 repeat units amylose, 900 repeat units amylopectin, corresponds to potatoe starch); Amylose (n=300 repeat units, alpha-1,4-glc); N-Acetyl-D-glucosamine(anhydrous)N-Acetylmuramic acid; Fe3+; L-Aspartate; Arsenite; Arsenate; Potassium; L-Proline; Methanol; Butanol; Butyrate (n-C4:0); Calcium; Cellulose (n=6 repeating units); Choline sulfate; Citrate; Magnesium; Mn2+; Co2+; Zinc; Succinate; Formate; CO2; Cu2+; O2; L-Glutamate; Cytidine; Diacetyl; Deoxyadenosine; Deoxyinosine; Decanoate (n-C10:0); Deoxycytidine; Deoxyguanosine; D-Lactate; Deoxyuridine; Phosphoethanolamine KDO(2)-lipid (A); D-Galacturonate; Ethanolamine; Ethanol; H2; Fe2+; Enterochelin; Fe-enterobactin; Folate; D-Fructose; L-Fucose; Fumarate; Sn-Glycero-3-phosphoethanolamine; D-Galactose; Galactitol; Reduced glutathione; D-Glucuronate; Beta-1,3/1,4-glucan (Barley, n=6, Glc beta1->3,4 Glc); Beta-1,3/1,4-glucan (Barley, n=4, Glc beta1->3,4 Glc); Glycerol 3-phosphate; Glycolate; Glycogen (n=1500 repeat units) (glc alpha 1,4/6 glc); Glycerol; Guanosine; Oxidized glutathione; Hydrogen peroxide; Guanine; Hydrogen sulfide; Protoheme; 4-Hydroxyphenylacetate; Hypoxanthine; L-Isoleucine; Myo-Inositol; KDO(2)-lipid IV(A); Lactose; L-Lactate; Laminaribiose; Laminarin (n=30 repeat units, beta -1,3 glc); Maltoheptaose; Mannotetraose; Melibiose; Undecaprenyl-diphospho-N-acetylmuramoyl-(N-acetylglucosamine)-L-ala-D-glu-meso-2,6-diaminopimeloyl-D-ala-D-ala; Undecaprenyl diphosphate; Methanesulfonate; Nitrous oxide; Nicotinate; Nitrite; Nitrate; Nitric oxide; Uridine; Undecaprenyl diphosphate galactose-rhamnose-mannose-abequose-acetyl; Octanoate (n-C8:0); Phenylacetic acid; Propionate (n-C3:0); L-Prolinylglycine; Pullulan (n=1200 repeat units, alpha-1,4 and alph-1,6 bounds); Pyruvate; Sulfate; L-Valine; Raffinose; Spermidine; L-Rhamnose; Sulfur; D-tartrate; Thymidine; Thymine; Toluene; Undecaprenyl phosphate; Uracil; Xanthine; Xanthosine; Xylan (4 backbone units, 1 glcur side chain); Xylotriose; D-Xylose; Xylobiose.
Boundary reactions, cytosol, leaves the system: 4-Hydroxy-benzyl alcohol; 5'-deoxyribose; (2R,4S)-2-methyl-2,3,3,4-tetrahydroxytetrahydrofuran; Siroheme.